Valine, leucine and isoleucine biosynthesis in Shigella boydii Sb227
Subsystem of Shigella boydii Sb227_GCF_000012025.1.seed (wupeng1998/PEAR), a genome-scale metabolic model of Shigella boydii Sb227. It holds 12 reactions and 13 genes.
The model file names no subsystems; reactions are grouped by the subsystem or pathway that their identifiers have in BiGG, VMH, KEGG or MetaCyc, so a group may be only a fragment of its pathway.

reaction | equation | compartment | EC | gene rule | PMID
rxn03435_c0: (R)-2,3-Dihydroxy-3-methylpentanoate:NADP+ oxidoreductase (isomerizing) | NADP + 2,3-Dihydroxy-3-methylvalerate <=> NADPH + H+ + (R)-3-Hydroxy-3-methyl-2-oxopentanoate | cytosol | 1.1.1.86 | WP_001295253.1 | -
rxn00904_c0: L-Valine:pyruvate aminotransferase | Pyruvate + L-Valine <=> L-Alanine + 3-Methyl-2-oxobutanoate | cytosol | 2.6.1.66 | WP_000144362.1 | -
rxn00902_c0: acetyl-CoA:3-methyl-2-oxobutanoate C-acetyltransferase (thioester-hydrolysing, carboxymethyl-forming) | H2O + Acetyl-CoA + 3-Methyl-2-oxobutanoate => CoA + H+ + 2-Isopropylmalate | cytosol | 2.3.3.13, 4.1.3.12 | WP_000082846.1 | -
rxn02789_c0: 2-Isopropylmalate hydro-lyase | 2-Isopropylmalate <=> H2O + 2-Isopropylmaleate | cytosol | 4.2.1.33 | WP_000818228.1 or (WP_000818228.1 and WP_001140654.1) or WP_001140654.1 | -
rxn02811_c0: 3-Isopropylmalate hydro-lyase | 3-Isopropylmalate <=> H2O + 2-Isopropylmaleate | cytosol | 4.2.1.33 | WP_000818228.1 or (WP_000818228.1 and WP_001140654.1) or WP_001140654.1 | -
rxn03062_c0: 3-Isopropylmalate:NAD+ oxidoreductase | NAD + 3-Isopropylmalate <=> NADH + H+ + 2-isopropyl-3-oxosuccinate | cytosol | 1.1.1.85 | WP_000042363.1 | -
rxn01208_c0: 2-Oxo-4-methyl-3-carboxypentanoate decarboxylation | H+ + 2-isopropyl-3-oxosuccinate => CO2 + 4MOP | cytosol | - | - | -
rxn03437_c0: (R)-2,3-Dihydroxy-3-methylpentanoate hydro-lyase | 2,3-Dihydroxy-3-methylvalerate => H2O + 3MOP | cytosol | 4.2.1.9 | WP_001127401.1 | -
rxn00735_c0: (2R,3S)-3-methylmalate:NAD+ oxidoreductase | NADH + CO2 + 2-Oxobutyrate <=> NAD + D-erythro-3-Methylmalate | cytosol | 1.1.1.85 | WP_000042363.1 | -
rxn03068_c0: (R)-2,3-Dihydroxy-3-methylbutanoate:NADP+ oxidoreductase (isomerizing) | NADP + 2,3-Dihydroxy-isovalerate <=> NADPH + H+ + 2-Oxo-3-hydroxyisovalerate | cytosol | 1.1.1.86 | WP_001295253.1 | -
rxn08043_c0: pyruvate:2-oxobutanoate acetaldehydetransferase (decarboxylating) | Pyruvate + H+ + 2-Oxobutyrate => CO2 + 2-Aceto-2-hydroxybutanoate | cytosol | 2.2.1.6 | WP_000984112.1 or WP_001181713.1 or WP_001355663.1 or WP_000168480.1 or WP_001012626.1 or WP_000425674.1 | -
rxn03436_c0: (S)-2-Aceto-2-hydroxybutanoate:NADP+ oxidoreductase (isomerizing) | 2-Aceto-2-hydroxybutanoate => (R)-3-Hydroxy-3-methyl-2-oxopentanoate | cytosol | 1.1.1.86, 5.4.99.3 | - | -